Sulfur metabolism in Bordetella bronchiseptica 253
Subsystem of Path2Models BMID000000142788, a genome-scale metabolic model of Bordetella bronchiseptica 253. It holds 10 reactions and 10 genes.
The model assigns no subsystems; reactions are grouped by the KEGG pathway of their KEGG reaction, so a group may be only a fragment of its pathway. Arrows are two-way because the pipeline did not curate directions.

1. O3-acetyl-L-serine:hydrogen-sulfide 2-amino-2-carboxyethyltransferase, EC 2.5.1.47, 2.5.1.49, 2.5.1.65, 4.2.99.8
   acetate + L-cysteine zwitterion <=> O-acetyl-L-serine zwitterion + hydrogen sulfide  (intracellular)
   Genes: BN112_1264
   KEGG R00897

2. acetyl-CoA:L-serine O-acetyltransferase, EC 2.3.1.30
   CoA + O-acetyl-L-serine zwitterion <=> acetyl-CoA(4-) + L-serine  (intracellular)
   Genes: BN112_1713
   KEGG R00586

3. hydrogen-sulfide:NADP+ oxidoreductase, EC 1.8.1.2, 1.8.2.2
   3 H2O + 3 NADP(+) + hydrogen sulfide <=> 3 H(+) + 3 NADPH + HSO(3)(-)  (intracellular)
   Genes: BN112_1085 or BN112_3016
   KEGG R00858

4. Taurine, 2-oxoglutarate:O2 oxidoreductase (sulfite-forming), EC 1.14.11.17
   CO(2) + ammonioacetaldehyde + succinate(2-) + HSO(3)(-) <=> 2-oxoglutarate + taurine + dioxygen  (intracellular)
   Genes: BN112_2395 or BN112_3427 or BN112_4755
   KEGG R05320

5. adenosine 3',5'-bisphosphate,sulfite:oxidized-thioredoxin oxidoreductase (3'-phosphoadenosine-5'-phosphosulfate -forming), EC 1.8.4.8
   H(+) + thioredoxin disulfide + adenosine 3',5'-bisphosphate + HSO(3)(-) <=> thioredoxin + 3'-phosphoadenosine-5'-phosphosulfate  (intracellular)
   Genes: BN112_1253
   KEGG R02021

6. Hydrogen-sulfide:ferredoxin oxidoreductase, EC 1.8.7.1
   8 H(+) + 3 reduced ferredoxin + HSO(3)(-) <=> 3 oxidized ferredoxin + 3 H2O + hydrogen sulfide  (intracellular)
   Genes: BN112_1085 or BN112_3016
   KEGG R00859

7. hydrogen-sulfide:acceptor oxidoreductase, EC 1.8.99.1
   3 H2O + hydrogen sulfide + an oxidized electron acceptor <=> 6 H(+) + AH2 + HSO(3)(-)  (intracellular)
   Genes: BN112_1085 or BN112_3016
   KEGG R00861

8. ATP:sulfate adenylyltransferase, EC 2.7.7.4
   H(+) + ATP + sulfate <=> diphosphate(3-) + adenosine 5'-phosphosulfate  (intracellular)
   Genes: BN112_1251 or BN112_1252
   KEGG R00529

9. ADP:sulfate adenylyltransferase, EC 2.7.7.5
   H(+) + sulfate + ADP <=> adenosine 5'-phosphosulfate + phosphate  (intracellular)
   Genes: BN112_1251 or BN112_1252
   KEGG R00530

10. Adenylylsulfate sulfohydrolase, EC 3.6.2.1
   H2O + adenosine 5'-phosphosulfate <=> 2 H(+) + AMP + sulfate  (intracellular)
   Genes: BN112_1251 or BN112_1252
   KEGG R00531